Path2Models BMID000000140795: Isoquinoline alkaloid biosynthesis
Organism: Pseudomonas mendocina (strain ymp)
2 reactions and 4 genes.
The model assigns no subsystems; reactions are grouped by the KEGG pathway of their KEGG reaction, so a group may be only a fragment of its pathway. Arrows are two-way because the pipeline did not curate directions.

reaction | equation | compartment | EC | gene rule | PMID
L-tyrosine:2-oxoglutarate aminotransferase | 2-oxoglutarate + L-tyrosine zwitterion ⇌ 3-(4-hydroxyphenyl)pyruvate + L-glutamate | intracellular | 2.6.1.1, 2.6.1.5, 2.6.1.57, 2.6.1.9 | Pmen_0885 or Pmen_1851 or Pmen_2738 or Pmen_3114 | -
L-Tyrosine:oxygen oxidoreductase (deaminating) | H(+) + H2O + dioxygen + L-tyrosine zwitterion ⇌ H(+) + NH4(+) + 3-(4-hydroxyphenyl)pyruvate + hydrogen peroxide | intracellular | 1.4.3.2 | Pmen_0885 or Pmen_1851 or Pmen_2738 or Pmen_3114 | -